One subsystem of phaeogem Thalassiosira pseudonana, a genome-scale metabolic model of Thalassiosira pseudonana: 6 reactions and 21 genes.

reaction | equation | compartment | EC | gene rule | PMID
fumarate hydratase | (S)-malate ⇌ fumarate + H2O | cytosol | - | (THAPSDRAFT_22464) or (THAPSDRAFT_24123) or (THAPSDRAFT_31993) | -
succinate dehydrogenase flavoprotein subunit | a menaquinol + fumarate ⇌ a menaquinone + succinate | cytosol | - | (THAPSDRAFT_42475) or (THAPSDRAFT_9849) or (THAPSDRAFT_32945) or (THAPSDRAFT_270145) or (THAPSDRAFT_269017) | -
Succinate:CoA ligase (ADP-forming) | CoA + ATP + succinate ⇌ succinyl-CoA + ADP + phosphate | cytosol | - | (THAPSDRAFT_411) or (THAPSDRAFT_31362) | -
cytosolic malate dehydrogenase | (S)-malate + NAD+ ⇌ oxaloacetate + NADH + H+ | cytosol | - | (THAPS_41425) or (THAPS_6835) or (THAPSDRAFT_20726) or (THAPSDRAFT_19541) or (THAPSDRAFT_25953) | -
pyruvate oxidoreductase | pyruvate + CoA + 2 an oxidized ferredoxin [iron-sulfur] cluster ⇌ acetyl-CoA + CO2 + 2 a reduced ferredoxin [iron-sulfur] cluster + H+ | cytosol | - | THAPSDRAFT_31316 and THAPSDRAFT_260841 | -
Pyruvate:carbon-dioxide ligase (ADP-forming) | pyruvate + hydrogencarbonate + ATP → H+ + oxaloacetate + ADP + phosphate | cytosol | - | (THAPSDRAFT_269908) or (THAPSDRAFT_14727) or (THAPSDRAFT_11076 and THAPSDRAFT_269908 and THAPSDRAFT_11075) or (THAPSDRAFT_11076 and THAPSDRAFT_11075) | -

Subsystem: incomplete reductive TCA cycle